Fischerella-sp-NIES-3754 (paromita98/RECONSTRUCTION-OF-GENOME-SCALE-METABOLIC-MODEL): jasmonic acid biosynthesis
Organism: an organism or community that the file does not name
19 reactions.

1. Succinyl-CoA:acetyl-CoA C-acyltransferase, EC 2.3.1.9, 2.3.1.16
   CoA + 3-Oxoadipyl-CoA → Acetyl-CoA + Succinyl-CoA  (cytosol)
   KEGG R00829; MetaNetX MNXR94967

2. acetyl-CoA:propanoyl-CoA 2-C-acetyltransferase, EC 2.3.1.9, 2.3.1.16
   Acetyl-CoA + Propionyl-CoA ⇌ CoA + 2-Methylacetoacetyl-CoA  (cytosol)
   KEGG R00927; MetaNetX MNXR95195

3. butanoyl-CoA:acetyl-CoA C-butanoyltransferase, EC 2.3.1.9, 2.3.1.16
   Acetyl-CoA + Butyryl-CoA ⇌ CoA + 3-Oxohexanoyl-CoA  (cytosol)
   KEGG R01177; MetaNetX MNXR95196

4. Octanoyl-CoA:acetyl-CoA C-acyltransferase, EC 2.3.1.9, 2.3.1.16
   Acetyl-CoA + Octanoyl-CoA ⇌ CoA + 3-Oxodecanoyl-CoA  (cytosol)
   KEGG R03778; MetaNetX MNXR95198

5. myristoyl-CoA:acetylCoA C-myristoyltransferase, EC 2.3.1.9, 2.3.1.16
   Acetyl-CoA + Myristoyl-CoA ⇌ CoA + 3-Oxopalmitoyl-CoA  (cytosol)
   KEGG R03991; MetaNetX MNXR95203

6. Decanoyl-CoA:acetyl-CoA C-acyltransferase, EC 2.3.1.9, 2.3.1.16
   Acetyl-CoA + Decanoyl-CoA ⇌ CoA + 3-Oxododecanoyl-CoA  (cytosol)
   KEGG R04742; MetaNetX MNXR95200

7. Hexanoyl-CoA:acetyl-CoA C-acyltransferase, EC 2.3.1.9, 2.3.1.16
   Acetyl-CoA + Hexanoyl-CoA ⇌ CoA + 3-Oxooctanoyl-CoA  (cytosol)
   KEGG R04747; MetaNetX MNXR109092

8. rxn03796, EC 2.3.1.9, 2.3.1.16
   CoA + Benzoyl acetyl-CoA ⇌ H+ + Acetyl-CoA + Benzoyl-CoA  (cytosol)
   KEGG R05506; MetaNetX MNXR109642

9. Acyl-CoA:acetyl-CoA C-acyltransferase, EC 2.3.1.9, 2.3.1.16
   Acetyl-CoA + Acyl-CoA ⇌ CoA + 3-Oxoacyl-CoA  (cytosol)
   KEGG R00391; MetaNetX MNXR100928

10. Lauroyl-CoA:acetyl-CoA C-acyltransferase, EC 2.3.1.9, 2.3.1.16
   Acetyl-CoA + Lauroyl-CoA ⇌ CoA + 3-Oxotetradecanoyl-CoA  (cytosol)
   KEGG R03858; MetaNetX MNXR95201

11. rxn07681, EC 2.3.1.9, 2.3.1.16
   Acetyl-CoA + OPC6-CoA ⇌ CoA + 3-Oxo-OPC8-CoA  (cytosol)
   KEGG R07891; MetaNetX MNXR111474

12. rxn07685, EC 2.3.1.9, 2.3.1.16
   Acetyl-CoA + OPC4-CoA ⇌ CoA + 3-Oxo-OPC6-CoA  (cytosol)
   KEGG R07895; MetaNetX MNXR111478

13. rxn07689, EC 2.3.1.9, 2.3.1.16
   Acetyl-CoA + (+)-7-Isojasmonic acid CoA ⇌ CoA + 3-Oxo-OPC4-CoA  (cytosol)
   KEGG R07899; MetaNetX MNXR111482

14. rxn07727, EC 2.3.1.9, 2.3.1.16
   Acetyl-CoA + (4Z,7Z,10Z,13Z,16Z,19Z)-Docosahexaenoyl-CoA ⇌ CoA + (6Z,9Z,12Z,15Z,18Z,21Z)-3-Oxotetracosahexa-6,9,12,15,18,21-enoyl-CoA  (cytosol)
   KEGG R07937; MetaNetX MNXR111520

15. rxn07743, EC 2.3.1.9, 2.3.1.16
   Acetyl-CoA + (4Z,7Z,10Z,13Z,16Z)-Docosapentaenoyl-CoA ⇌ CoA + (6Z,9Z,12Z,15Z,18Z)-3-Oxotetracosapenta-6,9,12,15,18-enoyl-CoA  (cytosol)
   KEGG R07953; MetaNetX MNXR111536

16. 7-methyl-3-oxo-6-octenoyl-CoA:acetyl-CoA C-acyltransferase, EC 2.3.1.9, 2.3.1.16
   CoA + 7-Methyl-3-oxo-6-octenoyl-CoA ⇌ Acetyl-CoA + 5-Methylhex-4-enoyl-CoA  (cytosol)
   KEGG R08091; MetaNetX MNXR111670

17. 3-methylcrotonyl-CoA:acetyl-CoA C-acyltransferase, EC 2.3.1.9, 2.3.1.16
   CoA + 5-Methyl-3-oxo-4-hexenoyl-CoA ⇌ H+ + Acetyl-CoA + Dimethylacryloyl-CoA  (cytosol)
   KEGG R08095; MetaNetX MNXR111674

18. acetyl-CoA C-acyltransferase, putative / 3-ketoacyl-CoA thiolase, putative, EC 2.3.1.9, 2.3.1.16
   CoA + 3alpha,7alpha-Dihydroxy-5beta-24-oxocholestanoyl-CoA → Propionyl-CoA + Chenodeoxyglycocholoyl-CoA  (cytosol)

19. 3-ketoacyl-CoA thiolase, EC 2.3.1.9, 2.3.1.16
   CoA + 3-Oxostearoyl-CoA → H+ + Acetyl-CoA + Palmitoyl-CoA  (cytosol)